1947433.0 (lanl/friendlyNets): Exchange and demand reactions
Organism: Ruminococcus sp. UBA6407
79 reactions.

Boundary reactions, extracellular space, both ways: Pb; L-alanylglycine; ala-L-Thr-L; ala-L-glu-L; Salicin; L-Proline; Na+; Cd2+; Cbl; GLUM; D-Fructose; H2O; H+; Ca2+; Cu2+; L-Leucine; D-Mannitol; Cys-Gly; NH3; Maltose; K+; Nicotinamide ribonucleotide; Gly-Met; Phosphate; Zn2+; ala-L-asp-L; Sucrose; Dulcose; Gly-Phe; N-Acetyl-D-glucosamine; Gly-Cys; Ursin; Gly-Gln; L-Arabinose; Sorbitol; Vitamin B12r; D-Mannose; Fe2+; Gly-Tyr; Co2+; Hg2+; Ala-Leu; gly-asp-L; D-Glucose; TRHL; gly-pro-L; Mg; Sulfate; Gly-Leu; L-Isoleucine; BIOT; Vitamin B12; gly-glu-L; Ala-Gln; met-L-ala-L; L-Valine; gly-asn-L; Ala-His; Calomide; fe3; O2; CO2.

Boundary reactions, cytosol, leaves the system: S-Adenosyl-4-methylthio-2-oxobutanoate; Biomass; glycogen(n-1).

Boundary reactions, extracellular space, enters the system: Thiamin; Mn2+; dTMP; Folate; Riboflavin; AMP; GSH; GTP; Heme; Dephospho-CoA; Cl-; Deoxyguanosine; S-Adenosyl-L-methionine; 1,2-Diacyl-sn-glycerol dioctadecanoyl.